bin6_SPAdes_re-assembly_contigs.fa_assembly.RAST.mdl (vicru93/Community-scale-metabolic-modelling-in-AD): Murein Recycling
Organism: an organism or community that the file does not name
8 reactions and 10 genes.
The model file names no subsystems; reactions are grouped by the subsystem or pathway that their identifiers have in BiGG, VMH, KEGG or MetaCyc, so a group may be only a fragment of its pathway.

- H2O + two disacharide linked murein units, tetrapeptide corsslinked tetrapeptide (A2pm->D-ala) (middle of chain) ⇌ two linked disacharide tetrapeptide murein units (uncrosslinked, middle of chain) in the cytosol. murein D,D-endopeptidase (murein4px4p) (periplasm), encoded by bin6_SPAdes_re-assembly_contigs.fa_assembly.RAST.CDS.3328 and bin6_SPAdes_re-assembly_contigs.fa_assembly.RAST.CDS.1821 and bin6_SPAdes_re-assembly_contigs.fa_assembly.RAST.CDS.1821_mRNA and bin6_SPAdes_re-assembly_contigs.fa_assembly.RAST.CDS.3328_mRNA.
- H2O + UDP-N-acetylmuramoyl-L-alanyl-D-gamma-glutamyl-meso-2,6-diaminopimelate-D-alanine ⇌ D-Alanine + UDP-N-acetylmuramoyl-L-alanyl-D-gamma-glutamyl-meso-2-6-diaminopimelate in the cytosol. UDP-N-acetylmuramoyl-L-alanyl-D-gamma-glutamyl-meso-2,6-diaminopimelate-D-alanine L,D-carboxypeptidase, encoded by bin6_SPAdes_re-assembly_contigs.fa_assembly.RAST.CDS.954 and bin6_SPAdes_re-assembly_contigs.fa_assembly.RAST.CDS.954_mRNA.
- H2O + N-Acetyl-D-glucosamine(anhydrous)N-Acetylmuramyl-tripeptide ⇌ L-alanine-D-glutamate-meso-2,6-diaminoheptanedioate + N-Acetyl-D-glucosamine(anhydrous)N-Acetylmuramic acid in the cytosol. N-Acetyl-D-glucosamine(anhydrous)N-Acetylmuramyl-tripeptide amidase, encoded by bin6_SPAdes_re-assembly_contigs.fa_assembly.RAST.CDS.1449_mRNA and bin6_SPAdes_re-assembly_contigs.fa_assembly.RAST.CDS.1449.
- H2O + 1,6-anhydrous-N-Acetylmuramyl-tripeptide ⇌ L-alanine-D-glutamate-meso-2,6-diaminoheptanedioate + 1,6-anhydrous-N-Acetylmuramate in the cytosol. anhydrous-N-Acetylmuramyl-tripeptide amidase, encoded by bin6_SPAdes_re-assembly_contigs.fa_assembly.RAST.CDS.1449_mRNA and bin6_SPAdes_re-assembly_contigs.fa_assembly.RAST.CDS.1449.
- H2O + ATP + 1,6-anhydrous-N-Acetylmuramate → ADP + MurNAc 6-phosphate in the cytosol. 1,6-anhydrous-N-Acetylmuramate kinase, encoded by (bin6_SPAdes_re-assembly_contigs.fa_assembly.RAST.CDS.1673 and bin6_SPAdes_re-assembly_contigs.fa_assembly.RAST.CDS.1673_mRNA) or bin6_SPAdes_re-assembly_contigs.fa_assembly.RAST.CDS.1673.
- H2O + 1,6-anhydrous-N-Acetylmuramyl-tetrapeptide ⇌ L-alanine-D-glutamate-meso-2,6-diaminoheptanedioate-D-alanine + 1,6-anhydrous-N-Acetylmuramate in the cytosol. anhydrous-N-Acetylmuramyl-tetrapeptide amidase, encoded by bin6_SPAdes_re-assembly_contigs.fa_assembly.RAST.CDS.1449_mRNA and bin6_SPAdes_re-assembly_contigs.fa_assembly.RAST.CDS.1449.
- H2O + N-Acetyl-D-glucosamine(anhydrous)N-Acetylmuramyl-tetrapeptide ⇌ L-alanine-D-glutamate-meso-2,6-diaminoheptanedioate-D-alanine + N-Acetyl-D-glucosamine(anhydrous)N-Acetylmuramic acid in the cytosol. N-Acetyl-D-glucosamine(anhydrous)N-Acetylmuramyl-tetrapeptide amidase, encoded by bin6_SPAdes_re-assembly_contigs.fa_assembly.RAST.CDS.1449_mRNA and bin6_SPAdes_re-assembly_contigs.fa_assembly.RAST.CDS.1449.
- H2O + three disacharide linked murein units (tetrapeptide crosslinked tetrapeptide (A2pm->D-ala) & tetrapeptide corsslinked tetrapeptide (A2pm->D-ala)) (middle of chain) ⇌ three disacharide linked murein units (tetrapeptide crosslinked tetrapeptide (A2pm->D-ala), one uncrosslinked tetrapaptide) (middle of chain) in the cytosol. murein D,D-endopeptidase (murein4px4px4p) (periplasm), encoded by bin6_SPAdes_re-assembly_contigs.fa_assembly.RAST.CDS.3328 and bin6_SPAdes_re-assembly_contigs.fa_assembly.RAST.CDS.1821 and bin6_SPAdes_re-assembly_contigs.fa_assembly.RAST.CDS.1821_mRNA and bin6_SPAdes_re-assembly_contigs.fa_assembly.RAST.CDS.3328_mRNA.

Genes: bin6_SPAdes_re-assembly_contigs.fa_assembly.RAST.CDS.3328, bin6_SPAdes_re-assembly_contigs.fa_assembly.RAST.CDS.1821, bin6_SPAdes_re-assembly_contigs.fa_assembly.RAST.CDS.1821_mRNA, bin6_SPAdes_re-assembly_contigs.fa_assembly.RAST.CDS.3328_mRNA, bin6_SPAdes_re-assembly_contigs.fa_assembly.RAST.CDS.1673, bin6_SPAdes_re-assembly_contigs.fa_assembly.RAST.CDS.1673_mRNA, bin6_SPAdes_re-assembly_contigs.fa_assembly.RAST.CDS.954, bin6_SPAdes_re-assembly_contigs.fa_assembly.RAST.CDS.954_mRNA, bin6_SPAdes_re-assembly_contigs.fa_assembly.RAST.CDS.1449_mRNA, bin6_SPAdes_re-assembly_contigs.fa_assembly.RAST.CDS.1449